Histidine metabolism in an organism or community that the file does not name
Subsystem of SRR9222033.asm1 (Gibbons-Lab/2021_microbiome_course_data), a genome-scale metabolic model of an organism or community that the file does not name. It holds 15 reactions and 15 genes.
The model file names no subsystems; reactions are grouped by the subsystem or pathway that their identifiers have in BiGG, VMH, KEGG or MetaCyc, so a group may be only a fragment of its pathway.

reaction | equation | compartment | EC | gene rule | PMID
ALLTAHr: Allantoate amidinohydrolase  reversible | Allantoate + H2O ⇌ (-)-Ureidoglycolate + Urea | cytosol | 3.5.3.4 | - | -
FGLU: Formimidoylglutamase | N-Formimidoyl-L-glutamate + H2O → Formamide + L-Glutamate | cytosol | 3.5.3.8 | - | -
HSTPT: Histidinol-phosphate transaminase | L-Glutamate + 3-(Imidazol-4-yl)-2-oxopropyl phosphate → 2-Oxoglutarate + L-Histidinol phosphate | cytosol | 2.6.1.9 | k141_139_64 or k141_144_65 or k141_158_2 or (k141_139_64 and k141_139_66) | -
HISTP: Histidinol-phosphatase | H2O + L-Histidinol phosphate → L-Histidinol + Phosphate | cytosol | 3.1.3.15 | k141_139_65 or k141_179_122 | -
HDH: Histidinol dehydrogenase, cytosol | H2O + L-Histidinol + 2 Nicotinamide adenine dinucleotide → 3 H+ + L-Histidine + 2 Nicotinamide adenine dinucleotide - reduced | cytosol | 1.1.1.23 | k141_139_63 | -
HISTD: Histidinol dehydrogenase | H2O + L-Histidinol + 2 Nicotinamide adenine dinucleotide → 3 H+ + L-Histidine + 2 Nicotinamide adenine dinucleotide - reduced | cytosol | 1.1.1.23 | k141_139_63 | -
HISTDa: Histidinol dehydrogenase step (Histidinal forming) | L-Histidinol + Nicotinamide adenine dinucleotide ⇌ H+ + L-histidinal + Nicotinamide adenine dinucleotide - reduced | cytosol | - | k141_139_63 | -
HISTDb: Histidinol dehydrogenase (histidine forming) | H2O + L-histidinal + Nicotinamide adenine dinucleotide → 2 H+ + L-Histidine + Nicotinamide adenine dinucleotide - reduced | cytosol | - | k141_139_63 | -
PRPPS: Phosphoribosylpyrophosphate synthetase | ATP + Alpha-D-Ribose 5-phosphate ⇌ AMP + H+ + 5-Phospho-alpha-D-ribose 1-diphosphate | cytosol | 2.7.6.1 | k141_58_12 or k141_81_6 | -
ATPPRT: ATP phosphoribosyltransferase | ATP + 5-Phospho-alpha-D-ribose 1-diphosphate → Diphosphate + 1-(5-Phosphoribosyl)-ATP | cytosol | 2.4.2.17 | k141_139_62 or (k141_139_61 and k141_139_62) | -
PRATPP: Phosphoribosyl-ATP pyrophosphatase | H2O + 1-(5-Phosphoribosyl)-ATP → H+ + Diphosphate + 1-(5-Phosphoribosyl)-AMP | cytosol | 3.6.1.31 | k141_102_334 or k141_139_63 or k141_139_69 | -
PRAMPC: Phosphoribosyl-AMP cyclohydrolase | H2O + 1-(5-Phosphoribosyl)-AMP → 1-(5-Phosphoribosyl)-5-[(5-phosphoribosylamino)methylideneamino]imidazole-4-carboxamide | cytosol | 3.5.4.19 | k141_139_63 or k141_139_69 | -
PRMICI: 1-(5-phosphoribosyl)-5-[(5-phosphoribosylamino)methylideneamino)imidazole-4-carboxamide isomerase | 1-(5-Phosphoribosyl)-5-[(5-phosphoribosylamino)methylideneamino]imidazole-4-carboxamide ⇌ 5-[(5-phospho-1-deoxyribulos-1-ylamino)methylideneamino]-1-(5-phosphoribosyl)imidazole-4-carboxamide | cytosol | 5.3.1.16 | k141_139_67 | -
IG3PS: Imidazole-glycerol-3-phosphate synthase | L-Glutamine + 5-[(5-phospho-1-deoxyribulos-1-ylamino)methylideneamino]-1-(5-phosphoribosyl)imidazole-4-carboxamide → 5-Amino-1-(5-Phospho-D-ribosyl)imidazole-4-carboxamide + D-erythro-1-(Imidazol-4-yl)glycerol 3-phosphate + L-Glutamate + H+ | cytosol | 2.4.2.-, 4.1.3.- | k141_139_66 or k141_139_68 or (k141_139_66 and k141_139_68) | -
IGPDH: Imidazoleglycerol-phosphate dehydratase | D-erythro-1-(Imidazol-4-yl)glycerol 3-phosphate → H2O + 3-(Imidazol-4-yl)-2-oxopropyl phosphate | cytosol | 4.2.1.19 | k141_139_65 | -

Genes: k141_139_62, k141_139_61, k141_139_63, k141_139_65, k141_179_122, k141_139_64, k141_144_65, k141_158_2, k141_139_66, k141_139_68, k141_139_69, k141_102_334, k141_139_67, k141_58_12, k141_81_6